One subsystem of AGORA2 Staphylococcus aureus M0029, a genome-scale metabolic model of Staphylococcus aureus M0029, version 2.01: 8 reactions and 5 genes.

1. 1-deoxy-D-xylulose 5-phosphate synthase, EC 4.1.3.37
   Glyceraldehyde 3-phosphate + H+ + Pyruvate => CO2 + 1-deoxy-D-xylulose 5-phosphate  (cytosol)
   MetaNetX MNXR55306

2. geranylgeranyltranstransferase, EC 2.5.1.81
   2-trans,6-trans,10-trans-geranylgeranyl diphosphate(3-) + Isopentenyl diphosphate => all-trans-Pentaprenyl diphosphate + Diphosphate  (cytosol)
   Genes: SWE_RS08720 or SWE_RS08730
   MetaNetX MNXR71442

3. trans-pentaprenyltranstransferase, EC 2.5.1.90
   Isopentenyl diphosphate + all-trans-Pentaprenyl diphosphate => all-trans-Hexaprenyl diphosphate + Diphosphate  (cytosol)
   Genes: SWE_RS08720 or SWE_RS08730
   MetaNetX MNXR74519

4. trans-hexaprenyltranstransferase, EC 2.5.1.30
   all-trans-Hexaprenyl diphosphate + Isopentenyl diphosphate => all-trans-Heptaprenyl diphosphate + Diphosphate  (cytosol)
   Genes: SWE_RS08730 and SWE_RS08720
   MetaNetX MNXR69238

5. all-trans-Heptaprenyltransferase, EC 2.5.1.90
   all-trans-Heptaprenyl diphosphate + Isopentenyl diphosphate => all-trans-Octaprenyl diphosphate + Diphosphate  (cytosol)
   MetaNetX MNXR74518

6. 2-C-methyl-D-erythritol 4-phosphate cytidylyltransferase, EC 2.7.7.60
   2-C-methyl-D-erythritol 4-phosphate + CTP + H+ => 4-(cytidine 5-diphospho)-2-C-methyl-D-erythritol + Diphosphate  (cytosol)
   Genes: SWE_RS16430 or SWE_RS16410
   MetaNetX MNXR69431

7. 4-(cytidine 5-diphospho)-2-C-methyl-D-erythritol kinase, EC 2.7.1.148
   4-(cytidine 5-diphospho)-2-C-methyl-D-erythritol + ATP => 2-phospho-4-(cytidine 5-diphospho)-2-C-methyl-D-erythritol + ADP + H+  (cytosol)
   Genes: SWE_RS17485
   MetaNetX MNXR1102

8. prenyl transferase, EC 2.5.1.30
   Farnesyl diphosphate + 4 Isopentenyl diphosphate => all-trans-Heptaprenyl diphosphate + 4 Diphosphate  (cytosol)

Genes: SWE_RS17485, SWE_RS08720, SWE_RS08730, SWE_RS16430, SWE_RS16410

Subsystem: Terpenoid backbone biosynthesis